Path2Models BMID000000142136: Fatty acid biosynthesis
Organism: Mycobacterium tuberculosis (strain CCDC5180)
47 reactions and 13 genes.
The model assigns no subsystems; reactions are grouped by the KEGG pathway of their KEGG reaction, so a group may be only a fragment of its pathway. Arrows are two-way because the pipeline did not curate directions.

1. Acyl-[acyl-carrier-protein],hydrogen-donor:oxygen oxidoreductase (MNXR59480_i), EC 1.14.19.2
   Oleoyl-[acyl-carrier protein] + 2 H2O + an oxidized electron acceptor <-> Octadecanoyl-[acyl-carrier protein] + AH2 + dioxygen  (intracellular)
   Genes: CCDC5180_0753 or CCDC5180_1002

2. R07765 (MNXR1839_i), EC 1.3.1.93
   H(+) + NADH(2-) + (2E)-Octadecenoyl-[acp] <-> Octadecanoyl-[acyl-carrier protein] + NAD(+)  (intracellular)
   Genes: CCDC5180_2298

3. R08163 (MNXR36491_i), EC 3.1.2.14
   stearate + holo-[acyl-carrier protein] <-> Octadecanoyl-[acyl-carrier protein] + H2O  (intracellular)
   Genes: CCDC5180_2298

4. Butyryl-[acyl-carrier protein]:malonyl-CoA C-acyltransferase(decarboxylating, oxoacyl- and enoyl-reducing) (MNXR1843_i), EC 1.3.1.9, 2.3.1.86
   H(+) + NADH(2-) + But-2-enoyl-[acyl-carrier protein] <-> Butyryl-[acp] + NAD(+)  (intracellular)
   Genes: CCDC5180_2298

5. butyryl-[acyl-carrier protein]:malonyl-[acyl-carrier-protein] C-acyltransferase (decarboxylating) (MNXR36125_i), EC 2.3.1.179, 2.3.1.180, 2.3.1.41, 2.3.1.85, 2.3.1.86
   CO(2) + 3-Oxohexanoyl-[acp] + holo-[acyl-carrier protein] <-> carboxyacetyl-[acyl-carrier protein] + Butyryl-[acp]  (intracellular)
   Genes: CCDC5180_2298

6. Butyryl-[acyl-carrier protein]:malonyl-CoA C-acyltransferase(decarboxylating, oxoacyl- and enoyl-reducing and thioester-hydrolysing) (MNXR1844_i), EC 1.3.1.10
   H(+) + But-2-enoyl-[acyl-carrier protein] + NADPH <-> Butyryl-[acp] + NADP(+)  (intracellular)
   Genes: CCDC5180_2298

7. R07763 (MNXR192_i), EC 1.1.1.100
   H(+) + 3-Oxostearoyl-[acp] + NADPH <-> 3-Hydroxyoctadecanoyl-[acp] + NADP(+)  (intracellular)
   Genes: CCDC5180_0224 or CCDC5180_1241 or CCDC5180_3193 or CCDC5180_3252 or CCDC5180_2298

8. R07764 (MNXR148_i), EC 4.2.1.134
   H2O + (2E)-Octadecenoyl-[acp] <-> 3-Hydroxyoctadecanoyl-[acp]  (intracellular)
   Genes: CCDC5180_2298

9. (3R)-3-Hydroxypalmitoyl-[acyl-carrier-protein]:NADP+ oxidoreductase (MNXR190_i), EC 1.1.1.100, 2.3.1.85, 2.3.1.86
   H(+) + 3-oxopalmitoyl-[acyl-carrier protein] + NADPH <-> (3R)-3-Hydroxypalmitoyl-[acyl-carrier protein] + NADP(+)  (intracellular)
   Genes: CCDC5180_0224 or CCDC5180_1241 or CCDC5180_3193 or CCDC5180_3252 or CCDC5180_2298

10. (3R)-3-Hydroxypalmitoyl-[acyl-carrier-protein] hydro-lyase (MNXR146_i), EC 2.3.1.85, 2.3.1.86, 4.2.1.59, 4.2.1.61
   H2O + trans-Hexadec-2-enoyl-[acp] <-> (3R)-3-Hydroxypalmitoyl-[acyl-carrier protein]  (intracellular)
   Genes: CCDC5180_2298

11. (3R)-3-Hydroxytetradecanoyl-[acyl-carrier-protein]:NADP+ oxidoreductase (MNXR188_i), EC 1.1.1.100, 2.3.1.85, 2.3.1.86
   H(+) + 3-Oxotetradecanoyl-[acp] + NADPH <-> (3R)-3-Hydroxytetradecanoyl-[acyl-carrier protein] + NADP(+)  (intracellular)
   Genes: CCDC5180_0224 or CCDC5180_1241 or CCDC5180_3193 or CCDC5180_3252 or CCDC5180_2298

12. (3R)-3-Hydroxypalmitoyl-[acyl-carrier-protein] hydro-lyase (MNXR144_i), EC 2.3.1.85, 2.3.1.86, 4.2.1.59, 4.2.1.61
   H2O + trans-Tetradec-2-enoyl-[acp] <-> (3R)-3-Hydroxytetradecanoyl-[acyl-carrier protein]  (intracellular)
   Genes: CCDC5180_2298

13. (3R)-3-Hydroxydodecanoyl-[acyl-carrier-protein]:NADP+ oxidoreductase (MNXR186_i), EC 1.1.1.100, 2.3.1.85, 2.3.1.86
   H(+) + 3-Oxododecanoyl-[acp] + NADPH <-> (R)-3-Hydroxydodecanoyl-[acp] + NADP(+)  (intracellular)
   Genes: CCDC5180_0224 or CCDC5180_1241 or CCDC5180_3193 or CCDC5180_3252 or CCDC5180_2298

14. (3R)-3-Hydroxybutanoyl-[acyl-carrier-protein] hydro-lyase (MNXR142_i), EC 2.3.1.85, 2.3.1.86, 4.2.1.58, 4.2.1.59, 4.2.1.60, 4.2.1.61
   H2O + trans-Dodec-2-enoyl-[acp] <-> (R)-3-Hydroxydodecanoyl-[acp]  (intracellular)
   Genes: CCDC5180_2298

15. (3R)-3-Hydroxydecanoyl-[acyl-carrier-protein]:NADP+ oxidoreductase (MNXR185_i), EC 1.1.1.100, 2.3.1.85, 2.3.1.86
   H(+) + 3-Oxodecanoyl-[acp] + NADPH <-> (3R)-3-Hydroxydecanoyl-[acyl-carrier protein] + NADP(+)  (intracellular)
   Genes: CCDC5180_0224 or CCDC5180_1241 or CCDC5180_3193 or CCDC5180_3252 or CCDC5180_2298

16. (3R)-3-Hydroxybutanoyl-[acyl-carrier-protein] hydro-lyase (MNXR141_i), EC 2.3.1.85, 2.3.1.86, 4.2.1.58, 4.2.1.59, 4.2.1.60, 4.2.1.61
   H2O + trans-Dec-2-enoyl-[acp] <-> (3R)-3-Hydroxydecanoyl-[acyl-carrier protein]  (intracellular)
   Genes: CCDC5180_2298

17. (3R)-3-Hydroxyoctanoyl-[acyl-carrier-protein]:NADP+ oxidoreductase (MNXR196_i), EC 1.1.1.100, 2.3.1.85, 2.3.1.86
   H(+) + 3-Oxooctanoyl-[acp] + NADPH <-> (3R)-3-Hydroxyoctanoyl-[acyl-carrier protein] + NADP(+)  (intracellular)
   Genes: CCDC5180_0224 or CCDC5180_1241 or CCDC5180_3193 or CCDC5180_3252 or CCDC5180_2298

18. (3R)-3-Hydroxybutanoyl-[acyl-carrier-protein] hydro-lyase (MNXR152_i), EC 2.3.1.85, 2.3.1.86, 4.2.1.58, 4.2.1.59, 4.2.1.61
   H2O + trans-Oct-2-enoyl-[acp] <-> (3R)-3-Hydroxyoctanoyl-[acyl-carrier protein]  (intracellular)
   Genes: CCDC5180_2298

19. (3R)-3-Hydroxyhexanoyl-[acyl-carrier-protein]:NADP+ oxidoreductase (MNXR195_i), EC 1.1.1.100, 2.3.1.85, 2.3.1.86
   H(+) + 3-Oxohexanoyl-[acp] + NADPH <-> (R)-3-Hydroxyhexanoyl-[acp] + NADP(+)  (intracellular)
   Genes: CCDC5180_0224 or CCDC5180_1241 or CCDC5180_3193 or CCDC5180_3252 or CCDC5180_2298

20. (3R)-3-Hydroxybutanoyl-[acyl-carrier-protein] hydro-lyase (MNXR151_i), EC 2.3.1.85, 2.3.1.86, 4.2.1.58, 4.2.1.59
   H2O + trans-Hex-2-enoyl-[acp] <-> (R)-3-Hydroxyhexanoyl-[acp]  (intracellular)
   Genes: CCDC5180_2298

21. (3R)-3-Hydroxybutanoyl-[acyl-carrier protein]:NADP+ oxidoreductase (MNXR15709_i), EC 1.1.1.100, 2.3.1.85, 2.3.1.86
   H(+) + acetoacetyl-[acyl-carrier protein] + NADPH <-> NADP(+) + (3R)-3-Hydroxybutanoyl-[acyl-carrier protein]  (intracellular)
   Genes: CCDC5180_0224 or CCDC5180_1241 or CCDC5180_3193 or CCDC5180_3252 or CCDC5180_2298

22. (3R)-3-Hydroxybutanoyl-[acyl-carrier-protein] hydro-lyase (MNXR7646_i), EC 4.2.1.58, 4.2.1.59
   H2O + But-2-enoyl-[acyl-carrier protein] <-> (3R)-3-Hydroxybutanoyl-[acyl-carrier protein]  (intracellular)
   Genes: CCDC5180_2298

23. Hexadecanoyl-[acyl-carrier protein:malonyl-CoA C-acyltransferase(decarboxylating, oxoacyl- and enoyl-reducing and thioester-hydrolysing) (MNXR1836_i), EC 1.3.1.10, 2.3.1.85
   H(+) + trans-Hexadec-2-enoyl-[acp] + NADPH <-> NADP(+) + palmitoyl-[acyl-carrier protein]  (intracellular)
   Genes: CCDC5180_2298

24. R08161 (MNXR60675_i), EC 1.14.19.2
   2 H2O + an oxidized electron acceptor + Hexadecenoyl-[acyl-carrier protein] <-> AH2 + dioxygen + palmitoyl-[acyl-carrier protein]  (intracellular)
   Genes: CCDC5180_0753 or CCDC5180_1002

25. Hexadecanoyl-[acyl-carrier protein]:malonyl-CoA C-acyltransferase(decarboxylating, oxoacyl- and enoyl-reducing) (MNXR1835_i), EC 1.3.1.9, 2.3.1.86
   H(+) + NADH(2-) + trans-Hexadec-2-enoyl-[acp] <-> NAD(+) + palmitoyl-[acyl-carrier protein]  (intracellular)
   Genes: CCDC5180_2298

26. R07762 (MNXR36453_i), EC 2.3.1.179, 2.3.1.199, 2.3.1.41
   CO(2) + 3-Oxostearoyl-[acp] + holo-[acyl-carrier protein] <-> carboxyacetyl-[acyl-carrier protein] + palmitoyl-[acyl-carrier protein]  (intracellular)
   Genes: CCDC5180_2298

27. Oleoyl-[acyl-carrier protein] hydrolase (MNXR26748_i), EC 2.3.1.85, 3.1.2.14
   H2O + palmitoyl-[acyl-carrier protein] <-> H(+) + palmitate + holo-[acyl-carrier protein]  (intracellular)
   Genes: CCDC5180_2298

28. Malonyl-CoA:[acyl-carrier-protein] S-malonyltransferase (MNXR35619_i), EC 2.3.1.0, 2.3.1.39, 2.3.1.85, 2.3.1.86
   CoA + carboxyacetyl-[acyl-carrier protein] <-> malonyl-CoA(5-) + holo-[acyl-carrier protein]  (intracellular)
   Genes: CCDC5180_0599 or CCDC5180_2052

29. acetyl-CoA:[acyl-carrier-protein] S-acetyltransferase (MNXR35617_i), EC 2.3.1.179, 2.3.1.180, 2.3.1.38, 2.3.1.41, 2.3.1.85, 2.3.1.86
   CoA + acetyl-[acyl-carrier protein] <-> acetyl-CoA(4-) + holo-[acyl-carrier protein]  (intracellular)
   Genes: CCDC5180_2298

30. Acyl-[acyl-carrier-protein]:malonyl-[acyl-carrier-protein] C-acyltransferase (decarboxylating) (MNXR36022_i), EC 2.3.1.179, 2.3.1.180, 2.3.1.41, 2.3.1.85, 2.3.1.86
   acetyl-[acyl-carrier protein] + carboxyacetyl-[acyl-carrier protein] <-> acetoacetyl-[acyl-carrier protein] + CO(2) + holo-[acyl-carrier protein]  (intracellular)
   Genes: CCDC5180_2298

31. hexanoyl-[acyl-carrier protein]:malonyl-[acyl-carrier-protein] C-acyltransferase (decarboxylating) (MNXR36126_i), EC 2.3.1.179, 2.3.1.180, 2.3.1.41, 2.3.1.85, 2.3.1.86
   CO(2) + 3-Oxooctanoyl-[acp] + holo-[acyl-carrier protein] <-> carboxyacetyl-[acyl-carrier protein] + Hexanoyl-[acp]  (intracellular)
   Genes: CCDC5180_2298

32. Hexanoyl-[acyl-carrier protein]:malonyl-CoA C-acyltransferase(decarboxylating, oxoacyl- and enoyl-reducing) (MNXR1845_i), EC 1.3.1.9, 2.3.1.86
   H(+) + NADH(2-) + trans-Hex-2-enoyl-[acp] <-> Hexanoyl-[acp] + NAD(+)  (intracellular)
   Genes: CCDC5180_2298

33. Hexanoyl-[acyl-carrier protein]:oxoacyl- and enoyl-reducing and thioester-hydrolysing) (MNXR1846_i), EC 1.3.1.10, 2.3.1.85
   H(+) + trans-Hex-2-enoyl-[acp] + NADPH <-> Hexanoyl-[acp] + NADP(+)  (intracellular)
   Genes: CCDC5180_2298

34. Tetradecanoyl-[acyl-carrier protein]:malonyl-CoA C-acyltransferase(decarboxylating, oxoacyl- and enoyl-reducing and thioester-hydrolysing) (MNXR1832_i), EC 1.3.1.10, 2.3.1.85
   H(+) + trans-Tetradec-2-enoyl-[acp] + NADPH <-> NADP(+) + myristoyl-[acyl-carrier protein]  (intracellular)
   Genes: CCDC5180_2298

35. Tetradecanoyl-[acyl-carrier protein]:malonyl-[acyl-carrier-protein] C-acyltransferase (decarboxylating) (MNXR36129_i), EC 2.3.1.179, 2.3.1.180, 2.3.1.41, 2.3.1.85, 2.3.1.86
   CO(2) + 3-oxopalmitoyl-[acyl-carrier protein] + holo-[acyl-carrier protein] <-> carboxyacetyl-[acyl-carrier protein] + myristoyl-[acyl-carrier protein]  (intracellular)
   Genes: CCDC5180_2298

36. Octanoyl-[acyl-carrier protein]:malonyl-[acyl-carrier-protein] C-acyltransferase (decarboxylating) (MNXR36127_i), EC 2.3.1.179, 2.3.1.180, 2.3.1.41, 2.3.1.85, 2.3.1.86
   CO(2) + 3-Oxodecanoyl-[acp] + holo-[acyl-carrier protein] <-> carboxyacetyl-[acyl-carrier protein] + octanoyl-[acyl-carrier protein]  (intracellular)
   Genes: CCDC5180_2298

37. Decanoyl-[acyl-carrier protein]:malonyl-[acyl-carrier-protein] C-acyltransferase (decarboxylating) (MNXR36128_i), EC 2.3.1.179, 2.3.1.180, 2.3.1.41, 2.3.1.85, 2.3.1.86
   CO(2) + 3-Oxododecanoyl-[acp] + holo-[acyl-carrier protein] <-> decanoyl-[acyl-carrier protein] + carboxyacetyl-[acyl-carrier protein]  (intracellular)
   Genes: CCDC5180_2298

38. Decanoyl-[acyl-carrier protein]:malonyl-CoA C-acyltransferase(decarboxylating, oxoacyl- and enoyl-reducing) (MNXR1825_i), EC 1.3.1.9, 2.3.1.86
   H(+) + NADH(2-) + trans-Dec-2-enoyl-[acp] <-> decanoyl-[acyl-carrier protein] + NAD(+)  (intracellular)
   Genes: CCDC5180_2298

39. Decanoyl-[acyl-carrier protein]:malonyl-CoA C-acyltransferase(decarboxylating, oxoacyl- and enoyl-reducing and thioester-hydrolysing) (MNXR1826_i), EC 1.3.1.10, 2.3.1.85
   H(+) + trans-Dec-2-enoyl-[acp] + NADPH <-> decanoyl-[acyl-carrier protein] + NADP(+)  (intracellular)
   Genes: CCDC5180_2298

40. Dodecanoyl-[acyl-carrier protein]: malonyl-CoA C-acyltransferase(decarboxylating, oxoacyl- and enoyl-reducing and thioester-hydrolysing) (MNXR55309_i), EC 1.3.1.10, 2.3.1.85
   H(+) + trans-Dodec-2-enoyl-[acp] + NADPH <-> NADP(+) + a dodecanoyl-[acp]  (intracellular)
   Genes: CCDC5180_2298

41. dodecanoyl-[acyl-carrier-protein]:malonyl-[acyl-carrier-protein] C-acyltransferase (decarboxylating) (MNXR54913_i), EC 2.3.1.179, 2.3.1.180, 2.3.1.41, 2.3.1.85, 2.3.1.86
   CO(2) + 3-Oxotetradecanoyl-[acp] + holo-[acyl-carrier protein] <-> carboxyacetyl-[acyl-carrier protein] + a dodecanoyl-[acp]  (intracellular)
   Genes: CCDC5180_2298

42. Dodecanoyl-[acyl-carrier protein]:malonyl-CoA C-acyltransferase(decarboxylating, oxoacyl- and enoyl-reducing) (MNXR55308_i), EC 1.3.1.9, 2.3.1.86
   H(+) + NADH(2-) + trans-Dodec-2-enoyl-[acp] <-> a dodecanoyl-[acp] + NAD(+)  (intracellular)
   Genes: CCDC5180_2298

43. Octanoyl-[acyl-carrier protein]:malonyl-CoA C-acyltransferase(decarboxylating, oxoacyl- and enoyl-reducing) (MNXR1847_i), EC 1.3.1.9, 2.3.1.86
   H(+) + NADH(2-) + trans-Oct-2-enoyl-[acp] <-> NAD(+) + octanoyl-[acyl-carrier protein]  (intracellular)
   Genes: CCDC5180_2298

44. Tetradecanoyl-[acyl-carrier protein]:malonyl-CoA C-acyltransferase(decarboxylating, oxoacyl- and enoyl-reducing) (MNXR1831_i), EC 1.3.1.9, 2.3.1.86
   H(+) + NADH(2-) + trans-Tetradec-2-enoyl-[acp] <-> myristoyl-[acyl-carrier protein] + NAD(+)  (intracellular)
   Genes: CCDC5180_2298

45. Octanoyl-[acyl-carrier protein]:malonyl-CoA C-acyltransferase(decarboxylating, oxoacyl- and enoyl-reducing and thioester-hydrolysing) (MNXR1848_i), EC 1.3.1.10, 2.3.1.85
   H(+) + trans-Oct-2-enoyl-[acp] + NADPH <-> NADP(+) + octanoyl-[acyl-carrier protein]  (intracellular)
   Genes: CCDC5180_2298

46. Acetyl-CoA:carbon-dioxide ligase (ADP-forming) (MNXR358_i), EC 6.4.1.2
   H(+) + malonyl-CoA(5-) + ADP + phosphate <-> acetyl-CoA(4-) + ATP + bicarbonate  (intracellular)
   Genes: CCDC5180_0827 or CCDC5180_2277 or CCDC5180_2994

47. Palmitate:CoA ligase (AMP-forming) (MNXR2003_i), EC 6.2.1.12, 6.2.1.3
   diphosphate(3-) + AMP + palmitoyl-CoA <-> palmitate + CoA + ATP  (intracellular)
   Genes: CCDC5180_1996